Citrate cycle (TCA cycle) in Syntrophus aciditrophicus (strain SB)
Subsystem of Path2Models BMID000000140241, a genome-scale metabolic model of Syntrophus aciditrophicus (strain SB). It holds 24 reactions and 47 genes.
The model assigns no subsystems; reactions are grouped by the KEGG pathway of their KEGG reaction, so a group may be only a fragment of its pathway. Arrows are two-way because the pipeline did not curate directions.

1. oxalosuccinate carboxy-lyase (2-oxoglutarate-forming), EC 1.1.1.41, 1.1.1.42, 4.1.1.-
   H(+) + oxalatosuccinate(3-) <-> CO(2) + 2-oxoglutarate  (intracellular)
   Genes: SYN_01410
   KEGG R00268

2. 2-oxoglutarate:ferredoxin oxidoreductase (decarboxylating), EC 1.2.7.3
   2 H(+) + CO(2) + 2 reduced ferredoxin + succinyl-CoA(5-) <-> CoA + 2 oxidized ferredoxin + 2-oxoglutarate  (intracellular)
   Genes: SYN_02497 or SYN_02498 or SYN_02499 or SYN_02500 or SYN_03162 or SYN_03163
   KEGG R01197

3. Isocitrate:NAD+ oxidoreductase (decarboxylating), EC 1.1.1.286, 1.1.1.41
   NAD(+) + isocitrate(3-) <-> NADH(2-) + CO(2) + 2-oxoglutarate  (intracellular)
   Genes: SYN_01410
   KEGG R00709

4. R00621, EC 1.2.4.2
   2 H(+) + 2-oxoglutarate + Thiamine diphosphate <-> CO(2) + 3-Carboxy-1-hydroxypropyl-ThPP  (intracellular)
   Genes: SYN_02497 or SYN_02498 or SYN_02499 or SYN_02500 or SYN_03162 or SYN_03163
   KEGG R00621

5. R03316, EC 1.2.4.2
   [Dihydrolipoyllysine-residue succinyltransferase] S-succinyldihydrolipoyllysine + Thiamine diphosphate <-> 3-Carboxy-1-hydroxypropyl-ThPP + Enzyme N6-(lipoyl)lysine  (intracellular)
   Genes: SYN_02497 or SYN_02498 or SYN_02499 or SYN_02500 or SYN_03162 or SYN_03163
   KEGG R03316

6. enzyme N6-(dihydrolipoyl)lysine:NAD+ oxidoreductase, EC 1.8.1.4
   H(+) + NADH(2-) + Enzyme N6-(lipoyl)lysine <-> dihydrolipoylprotein + NAD(+)  (intracellular)
   Genes: SYN_02497 or SYN_02498 or SYN_02499 or SYN_02500 or SYN_03162 or SYN_03163 or SYN_00154 or SYN_00155 or SYN_00156 or SYN_00157 or SYN_00691 or SYN_00692 or SYN_00693 or SYN_00694
   KEGG R07618

7. succinyl-CoA:enzyme N6-(dihydrolipoyl)lysine S-succinyltransferase, EC 2.3.1.61
   dihydrolipoylprotein + succinyl-CoA(5-) <-> CoA + [Dihydrolipoyllysine-residue succinyltransferase] S-succinyldihydrolipoyllysine  (intracellular)
   Genes: SYN_02497 or SYN_02498 or SYN_02499 or SYN_02500 or SYN_03162 or SYN_03163
   KEGG R02570

8. acetyl-CoA:enzyme N6-(dihydrolipoyl)lysine S-acetyltransferase, EC 2.3.1.12
   dihydrolipoylprotein + acetyl-CoA(4-) <-> CoA + [Dihydrolipoyllysine-residue acetyltransferase] S-acetyldihydrolipoyllysine  (intracellular)
   Genes: SYN_00154 or SYN_00155 or SYN_00156 or SYN_00157 or SYN_00691 or SYN_00692 or SYN_00693 or SYN_00694
   KEGG R02569

9. R03270, EC 1.2.4.1
   H(+) + [Dihydrolipoyllysine-residue acetyltransferase] S-acetyldihydrolipoyllysine + Thiamine diphosphate <-> 2-Hydroxyethyl-ThPP + Enzyme N6-(lipoyl)lysine  (intracellular)
   Genes: SYN_00154 or SYN_00155 or SYN_00156 or SYN_00157 or SYN_00691 or SYN_00692 or SYN_00693 or SYN_00694
   KEGG R03270

10. pyruvate:thiamin diphosphate acetaldehydetransferase (decarboxylating), EC 1.2.4.1, 2.2.1.6, 4.1.1.1
   H(+) + H(+) + pyruvate + Thiamine diphosphate <-> CO(2) + 2-Hydroxyethyl-ThPP  (intracellular)
   Genes: SYN_01710 or SYN_01711 or SYN_01712 or SYN_01713 or SYN_01965 or SYN_00154 or SYN_00155 or SYN_00156 or SYN_00157 or SYN_00691 or SYN_00692 or SYN_00693 or SYN_00694 or MetaCyc_GHXT_109_MONOMER
   KEGG R00014

11. ATP:oxaloacetate carboxy-lyase (transphosphorylating;phosphoenolpyruvate-forming), EC 4.1.1.49
   CO(2) + ADP + phosphoenolpyruvate <-> ATP + oxaloacetate  (intracellular)
   Genes: SYN_02086 or MetaCyc_GHXT_3183_MONOMER
   KEGG R00341

12. Pyruvate:carbon-dioxide ligase (ADP-forming), EC 6.4.1.1
   pyruvate + ATP + bicarbonate <-> H(+) + oxaloacetate + ADP + phosphate  (intracellular)
   Genes: SYN_01040 or SYN_00115 or SYN_01431 or MetaCyc_GHXT_1612_MONOMER or MetaCyc_GHXT_1613_MONOMER
   KEGG R00344

13. GTP:oxaloacetate carboxy-lyase (adding GTP;phosphoenolpyruvate-forming), EC 4.1.1.32
   H(+) + oxaloacetate + GTP <-> CO(2) + GDP(2-) + phosphoenolpyruvate  (intracellular)
   Genes: SYN_02086
   KEGG R00431

14. pyruvate:ferredoxin 2-oxidoreductase (CoA-acetylating), EC 1.2.7.-, 1.2.7.1
   H(+) + CO(2) + reduced ferredoxin + acetyl-CoA(4-) <-> CoA + oxidized ferredoxin + pyruvate  (intracellular)
   Genes: SYN_00154 or SYN_00155 or SYN_00156 or SYN_00157 or SYN_00691 or SYN_00692 or SYN_00693 or SYN_00694 or SYN_02201 or MetaCyc_GHXT_85_MONOMER or MetaCyc_GHXT_86_MONOMER or MetaCyc_GHXT_87_MONOMER or MetaCyc_GHXT_88_MONOMER or MetaCyc_GHXT_2155_MONOMER or MetaCyc_GHXT_2156_MONOMER or MetaCyc_GHXT_2157_MONOMER or MetaCyc_GHXT_2158_MONOMER
   KEGG R01196

15. ITP:oxaloacetate carboxy-lyase (adding ITP; phosphoenolpyruvate-forming), EC 4.1.1.32, 4.1.1.49
   H(+) + CO(2) + phosphoenolpyruvate + IDP <-> ITP(3-) + oxaloacetate  (intracellular)
   Genes: SYN_02086
   KEGG R00726

16. Succinate:CoA ligase (IDP-forming), EC 6.2.1.4
   H(+) + phosphate + IDP + succinyl-CoA(5-) <-> CoA + succinate(2-) + ITP(3-)  (intracellular)
   Genes: SYN_00001 or SYN_02501 or SYN_02502 or SYN_03227
   KEGG R00727

17. Succinate:CoA ligase (ADP-forming), EC 6.2.1.4, 6.2.1.5
   ADP + phosphate + succinyl-CoA(5-) <-> CoA + succinate(2-) + ATP  (intracellular)
   Genes: SYN_00001 or SYN_02501 or SYN_02502 or SYN_03227
   KEGG R00405

18. Succinate:CoA ligase (GDP-forming), EC 6.2.1.4
   H(+) + CoA + succinate(2-) + GTP <-> GDP(2-) + phosphate + succinyl-CoA(5-)  (intracellular)
   Genes: SYN_00001 or SYN_02501 or SYN_02502 or SYN_03227
   KEGG R00432

19. acetyl-CoA:oxaloacetate C-acetyltransferase (thioester-hydrolysing), EC 2.3.3.1, 2.3.3.3, 4.1.3.7
   H2O + acetyl-CoA(4-) + oxaloacetate <-> H(+) + CoA + citrate  (intracellular)
   KEGG R00351

20. citrate hydro-lyase (cis-aconitate-forming), EC 4.2.1.3, 4.2.1.4
   H2O + cis-aconitate(3-) <-> citrate  (intracellular)
   Genes: SYN_01409 or MetaCyc_GHXT_1948_MONOMER
   KEGG R01325

21. (S)-malate:NAD+ oxidoreductase, EC 1.1.1.299, 1.1.1.37, 1.1.1.38
   H(+) + NADH(2-) + oxaloacetate <-> NAD(+) + (S)-malate  (intracellular)
   KEGG R00342

22. (S)-malate hydro-lyase (fumarate-forming), EC 4.2.1.2
   H2O + fumarate(2-) <-> (S)-malate  (intracellular)
   Genes: SYN_00158 or SYN_00159 or MetaCyc_GHXT_83_MONOMER or MetaCyc_GHXT_84_MONOMER
   KEGG R01082

23. Isocitrate:NADP+ oxidoreductase, EC 1.1.1.42
   H(+) + oxalatosuccinate(3-) + NADPH <-> NADP(+) + isocitrate(3-)  (intracellular)
   Genes: SYN_01410
   KEGG R01899

24. isocitrate hydro-lyase (cis-aconitate-forming), EC 4.2.1.3
   H2O + cis-aconitate(3-) <-> isocitrate(3-)  (intracellular)
   Genes: SYN_01409
   KEGG R01900